Drug metabolism - other enzymes in Anaerostipes caccae
Subsystem of 105841.48 (emmamglass/ProbioticsAndWomensHealth), a genome-scale metabolic model of Anaerostipes caccae. It holds 9 reactions and 10 genes.
The model file names no subsystems; reactions are grouped by the subsystem or pathway that their identifiers have in BiGG, VMH, KEGG or MetaCyc, so a group may be only a fragment of its pathway.
The model names genes by KEGG entries, such as spoa:EQM13_03920. These are probably homologs, not this organism's own genes.

1. 5-fluorouridine:phosphate alpha-D-ribosyltransferase (rxn11757_c), EC 2.4.2.3
   5-FU + Ribose 1-phosphate → 5-Fluorouridine + Phosphate  (cytosol)
   Genes: spoa:EQM13_03920

2. ATP:5-fluorouridine 5'-phosphotransferase (rxn11760_c), EC 2.7.1.48
   ATP + 5-Fluorouridine ⇌ 5-Fluorouridine monophosphate + ADP + H+  (cytosol)
   Genes: acac:EYQ97_10350 or dfs:HGD76_05400

3. 5,6-dihydro-5-fluorouracil amidohydrolase (rxn11755_c), EC 3.5.2.2
   5-Fluorodihydrouracil + H2O ⇌ 2-Fluoro-3-ureidopropionic acid + H+  (cytosol)
   Genes: acac:EYQ97_00725 or acac:EYQ97_05570

4. 6-Methylthiopurine 5'-Monophosphate Ribonucleotide:Diphosphate Phospho-D-Ribosyltransferase (rxn11766_c), EC 2.4.2.8
   6-Methylmercaptopurine + PRPP ⇌ 6-Methylthioinosine-5'-monophosphate + PPi + H+  (cytosol)
   Genes: acac:EYQ97_14780

5. 6-Thioinosine 5'-Monophosphate:Diphosphate Phospho-D-Ribosyltransferase (rxn11765_c), EC 2.4.2.8
   Mercaptopurine + PRPP ⇌ 6-Thioinosine 5'-monophosphate + PPi + H+  (cytosol)
   Genes: acac:EYQ97_14780

6. 6-thioinosine 5'-monophosphate:NAD+ oxidoreductase (rxn11768_c), EC 1.1.1.205
   H2O + NAD + 6-Thioinosine 5'-monophosphate ⇌ 6-Thioxanthine 5'-monophosphate + NADH + H+  (cytosol)
   Genes: rbi:RB2501_11357 or acac:EYQ97_05110

7. 6-Thioxanthine 5'-Monophosphate:L-Glutamine Amido-Ligase (Amp-Forming) (rxn11772_c), EC 6.3.5.2
   6-Thioxanthine 5'-monophosphate + H2O + ATP + L-Glutamine ⇌ 6-Thioguanosine monophosphate + PPi + AMP + L-Glutamate + 3 H+  (cytosol)
   Genes: acac:EYQ97_16600

8. 6-Thioguanosine Monophosphate:Diphosphate Phospho-D-Ribosyltransferase (rxn11773_c), EC 2.4.2.8
   Thioguanine + PRPP ⇌ PPi + H+ + 6-Thioguanosine monophosphate  (cytosol)
   Genes: acac:EYQ97_14780

9. 5'-deoxy-5-fluorocytidine aminohydrolase (rxn11749_c), EC 3.5.4.5
   5'-Deoxy-5-fluorocytidine + H2O + H+ ⇌ Doxifluridine + NH3  (cytosol)
   Genes: acac:EYQ97_06475

Genes: spoa:EQM13_03920, acac:EYQ97_16600, acac:EYQ97_00725, acac:EYQ97_05570, acac:EYQ97_14780, rbi:RB2501_11357, acac:EYQ97_05110, acac:EYQ97_10350, dfs:HGD76_05400, acac:EYQ97_06475